Transport in an organism or community that the file does not name
Subsystem of iHN637_CO (FrekMown/chemocobra), a genome-scale metabolic model of an organism or community that the file does not name. It holds 61 reactions and 86 genes.
The model file names no subsystems; reactions are grouped by the subsystem or pathway that their identifiers have in BiGG, VMH, KEGG or MetaCyc, so a group may be only a fragment of its pathway.

1. L-arabinose transport via ABC system (ARBabc), EC 3.6.3.17
   L-Arabinose [extracellular space] + ATP [cytosol] + H2O [cytosol] -> ADP [cytosol] + L-Arabinose [cytosol] + H+ [cytosol] + Phosphate [cytosol]
   Genes: CLJU_RS00965

2. L-arabinose transport via proton symport (ARBt2r)
   L-Arabinose [extracellular space] + H+ [extracellular space] <-> L-Arabinose [cytosol] + H+ [cytosol]
   Genes: CLJU_RS00610

3. L asparagine reversible transport via proton symport (ASNt2r)
   L-Asparagine [extracellular space] + H+ [extracellular space] <-> L-Asparagine [cytosol] + H+ [cytosol]

4. L aspartate reversible transport via proton symport (ASPt2r)
   L-Aspartate [extracellular space] + H+ [extracellular space] -> L-Aspartate [cytosol] + H+ [cytosol]

5. R R  butanediol transport (BTDt_RR)
   R R 2 3 Butanediol [cytosol] <-> R R 2 3 Butanediol [extracellular space]

6. Citrulline reversible transport via proton symport (CITRt2r)
   L-Citrulline [extracellular space] + H+ [extracellular space] <-> L-Citrulline [cytosol] + H+ [cytosol]

7. Chloride transport via proton antiport (2:1) (periplasm) (CLt3r_2)
   2 Chloride [extracellular space] + H+ [cytosol] <-> 2 Chloride [cytosol] + H+ [extracellular space]

8. Cobalt transport via ABC system (COabc)
   ATP [cytosol] + Co2+ [extracellular space] + H2O [cytosol] -> ADP [cytosol] + Co2+ [cytosol] + H+ [cytosol] + Phosphate [cytosol]

9. Cytosine transport in via proton symport (CSNt2)
   Cytosine [extracellular space] + H+ [extracellular space] -> Cytosine [cytosol] + H+ [cytosol]
   Genes: CLJU_RS13800 or CLJU_RS09415

10. L-cysteine transport via ABC system (CYSabc), EC 3.6.3.21
   ATP [cytosol] + L-Cysteine [extracellular space] + H2O [cytosol] -> ADP [cytosol] + L-Cysteine [cytosol] + H+ [cytosol] + Phosphate [cytosol]

11. Copper transport via ABC system (Cuabc), EC 3.6.3.4
   ATP [cytosol] + Copper [extracellular space] + H2O [cytosol] -> ADP [cytosol] + Copper [cytosol] + H+ [cytosol] + Phosphate [cytosol]

12. D-alanine transport via proton symport (DALAt2r)
   D-Alanine [extracellular space] + H+ [extracellular space] -> D-Alanine [cytosol] + H+ [cytosol]
   Genes: CLJU_RS04100 or CLJU_RS08795

13. D-serine transport via proton symport (DSERt2)
   H+ [extracellular space] + D-Serine [extracellular space] -> H+ [cytosol] + D-Serine [cytosol]
   Genes: CLJU_RS04100 or CLJU_RS08795

14. Iron (II) transport via ABC system (FE2abc)
   ATP [cytosol] + Fe2+ [extracellular space] + H2O [cytosol] -> ADP [cytosol] + Fe2+ [cytosol] + H+ [cytosol] + Phosphate [cytosol]
   Genes: (CLJU_RS10630 and CLJU_RS10635) or (CLJU_RS06855 and CLJU_RS06865)

15. Folate transport via proton simport (FOLt)
   Folate [extracellular space] + H+ [extracellular space] <-> Folate [cytosol] + H+ [cytosol]

16. Formate transport in via proton symport (FORt2)
   Formate [extracellular space] + H+ [extracellular space] -> Formate [cytosol] + H+ [cytosol]
   Genes: CLJU_RS18460

17. D-fructose transport via PEP:Pyr PTS (FRUpts)
   D-Fructose [extracellular space] + Phosphoenolpyruvate [cytosol] -> D-Fructose 1-phosphate [cytosol] + Pyruvate [cytosol]
   Genes: CLJU_RS10110 or (CLJU_RS12835 and CLJU_RS12840)

18. D-galactonate transport via proton symport, reversible (GALCTNt2r)
   D-Galactonate [extracellular space] + H+ [extracellular space] <-> D-Galactonate [cytosol] + H+ [cytosol]
   Genes: CLJU_RS06685

19. D-galacturonate transport via proton symport, reversible (GALURt2r)
   D-Galacturonate [extracellular space] + H+ [extracellular space] <-> D-Galacturonate [cytosol] + H+ [cytosol]
   Genes: CLJU_RS01890

20. D-galactose transport via ABC system (GALabc), EC 3.6.3.17
   ATP [cytosol] + D-Galactose [extracellular space] + H2O [cytosol] -> ADP [cytosol] + D-Galactose [cytosol] + H+ [cytosol] + Phosphate [cytosol]
   Genes: CLJU_RS04410

21. D-gluconate transport via proton symport, reversible (GLCNt2r)
   D-Gluconate [extracellular space] + H+ [extracellular space] <-> D-Gluconate [cytosol] + H+ [cytosol]
   Genes: CLJU_RS05690 or CLJU_RS13905 or CLJU_RS00300

22. D-glucuronate transport via proton symport, reversible (GLCURt2r)
   D-Glucuronate [extracellular space] + H+ [extracellular space] <-> D-Glucuronate [cytosol] + H+ [cytosol]
   Genes: CLJU_RS01890

23. L-glutamine transport via ABC system (GLNabc), EC 3.6.3.21
   ATP [cytosol] + L-Glutamine [extracellular space] + H2O [cytosol] -> ADP [cytosol] + L-Glutamine [cytosol] + H+ [cytosol] + Phosphate [cytosol]

24. L-glutamate transport via ABC system (GLUabc), EC 3.6.3.21
   ATP [cytosol] + L-Glutamate [extracellular space] + H2O [cytosol] -> ADP [cytosol] + L-Glutamate [cytosol] + H+ [cytosol] + Phosphate [cytosol]

25. L glutamate transport via proton symport  reversible (GLUt2r)
   L-Glutamate [extracellular space] + H+ [extracellular space] -> L-Glutamate [cytosol] + H+ [cytosol]
   Genes: CLJU_RS10210

26. Na+/glutamate symport (GLUt4)
   L-Glutamate [extracellular space] + Sodium [extracellular space] -> L-Glutamate [cytosol] + Sodium [cytosol]
   Genes: CLJU_RS10210

27. Glycine betaine transport via proton symport, reversible (GLYBt2r)
   Glycine betaine [extracellular space] + H+ [extracellular space] <-> Glycine betaine [cytosol] + H+ [cytosol]
   Genes: CLJU_RS13485 or CLJU_RS13740

28. Hydrogen transport (H2td)
   Hydrogen [cytosol] <-> Hydrogen [extracellular space]

29. L histidine reversible transport via proton symport (HISt2r)
   H+ [extracellular space] + L-Histidine [extracellular space] <-> H+ [cytosol] + L-Histidine [cytosol]

30. L isoleucine reversible transport via proton symport (ILEt2r)
   H+ [extracellular space] + L-Isoleucine [extracellular space] <-> H+ [cytosol] + L-Isoleucine [cytosol]
   Genes: CLJU_RS08715

31. Potassium ABC transporter (Kabc), EC 3.6.3.10, 3.6.3.12
   ATP [cytosol] + H2O [cytosol] + Potassium [extracellular space] -> ADP [cytosol] + H+ [cytosol] + Potassium [cytosol] + Phosphate [cytosol]
   Genes: CLJU_RS19480 and CLJU_RS19475 and CLJU_RS19470

32. L leucine reversible transport via proton symport (LEUt2r)
   H+ [extracellular space] + L-Leucine [extracellular space] <-> H+ [cytosol] + L-Leucine [cytosol]
   Genes: CLJU_RS08715

33. Maltohexaose transport via ABC system (MALTHXabc)
   ATP [cytosol] + H2O [cytosol] + Maltohexaose [extracellular space] -> ADP [cytosol] + H+ [cytosol] + Maltohexaose [cytosol] + Phosphate [cytosol]
   Genes: CLJU_RS08285

34. Maltotriose transport via ABC system (MALTTRabc), EC 3.6.3
   ATP [cytosol] + H2O [cytosol] + Maltotriose [extracellular space] -> ADP [cytosol] + H+ [cytosol] + Maltotriose [cytosol] + Phosphate [cytosol]
   Genes: CLJU_RS08285

35. Maltose transport via ABC system (MALTabc), EC 3.6.3.19
   ATP [cytosol] + H2O [cytosol] + Maltose [extracellular space] -> ADP [cytosol] + H+ [cytosol] + Maltose [cytosol] + Phosphate [cytosol]
   Genes: CLJU_RS08285

36. D-mannose transport via PEP:Pyr PTS (MANpts)
   D-Mannose [extracellular space] + Phosphoenolpyruvate [cytosol] -> D-Mannose 6-phosphate [cytosol] + Pyruvate [cytosol]
   Genes: CLJU_RS01445

37. Magnesium transport in/out via permease (no H+) (MGt5)
   Magnesium [cytosol] <-> Magnesium [extracellular space]
   Genes: CLJU_RS04500 or CLJU_RS01455 or CLJU_RS07835 or CLJU_RS10745

38. Manganese transport via ABC system (MNabc), EC 3.6.3.35
   ATP [cytosol] + H2O [cytosol] + Manganese [extracellular space] -> ADP [cytosol] + H+ [cytosol] + Manganese [cytosol] + Phosphate [cytosol]

39. Manganese transport in via proton symport (MNt2)
   H+ [extracellular space] + Manganese [extracellular space] -> H+ [cytosol] + Manganese [cytosol]
   Genes: CLJU_RS16930 or CLJU_RS17640 or CLJU_RS20885 or CLJU_RS07840

40. Molybdate transport via ABC system (MOBDabc), EC 3.6.3.29
   ATP [cytosol] + H2O [cytosol] + Molybdate [extracellular space] -> ADP [cytosol] + H+ [cytosol] + Molybdate [cytosol] + Phosphate [cytosol]
   Genes: (CLJU_RS10870 and CLJU_RS10880 and CLJU_RS10875) or (CLJU_RS18755 and CLJU_RS18760 and CLJU_RS18765) or (CLJU_RS08460 and CLJU_RS08465) or (CLJU_RS02395 and CLJU_RS12820) or (CLJU_RS02395 and CLJU_RS10870 and CLJU_RS10880 and CLJU_RS10875)

41. Sodium proton antiporter (H:NA is 2) (NAt3_2)
   2 H+ [extracellular space] + Sodium [cytosol] -> 2 H+ [cytosol] + Sodium [extracellular space]
   Genes: (CLJU_RS04420 and CLJU_RS04380) or (CLJU_RS04420 and CLJU_RS19870)

42. Nickel transport via ABC system (NIabc), EC 3.6.3.24
   ATP [cytosol] + H2O [cytosol] + Nickel [extracellular space] -> ADP [cytosol] + H+ [cytosol] + Nickel [cytosol] + Phosphate [cytosol]

43. Nitrite transport in via proton symport, reversible (NO2t2r)
   H+ [extracellular space] + Nitrite [extracellular space] <-> H+ [cytosol] + Nitrite [cytosol]
   Genes: CLJU_RS11675

44. Nitrate transport in via proton symport (NO3t2)
   H+ [extracellular space] + Nitrate [extracellular space] -> H+ [cytosol] + Nitrate [cytosol]
   Genes: CLJU_RS11675

45. Phosphate transport via ABC system (PIabc), EC 3.6.3.27
   ATP [cytosol] + H2O [cytosol] + Phosphate [extracellular space] -> ADP [cytosol] + H+ [cytosol] + 2 Phosphate [cytosol]
   Genes: pstB [CLJU_RS06095]

46. Putrescine transport via ABC system (PTRCabc), EC 3.6.3.31
   ATP [cytosol] + H2O [cytosol] + Putrescine [extracellular space] -> ADP [cytosol] + H+ [cytosol] + Phosphate [cytosol] + Putrescine [cytosol]
   Genes: CLJU_RS10680 and potB [CLJU_RS10675] and CLJU_RS10670 and CLJU_RS10665

47. Riboflavin transport in via proton symport (RIBFLVt2)
   H+ [extracellular space] + Riboflavin [extracellular space] -> H+ [cytosol] + Riboflavin [cytosol]
   Genes: CLJU_RS01315

48. D-ribose transport via ABC system (RIBabc), EC 3.6.3.17
   ATP [cytosol] + H2O [cytosol] + D-Ribose [extracellular space] -> ADP [cytosol] + H+ [cytosol] + Phosphate [cytosol] + D-Ribose [cytosol]
   Genes: CLJU_RS00620 and CLJU_RS00615 and CLJU_RS00625

49. Ferredoxin:NAD oxidoreductase ( 2 protons traslocation) (RNF)
   Ferredoxin (reduced form 4:2) [cytosol] + 3 H+ [cytosol] + NAD+ [cytosol] <-> Ferredoxin (oxidized form 4:2) [cytosol] + 2 H+ [extracellular space] + NADH [cytosol]
   Genes: CLJU_RS05590 and CLJU_RS05595 and CLJU_RS05570 and CLJU_RS05575 and CLJU_RS05585 and CLJU_RS05580

50. L serine reversible transport via proton symport (SERt2r)
   H+ [extracellular space] + L-Serine [extracellular space] <-> H+ [cytosol] + L-Serine [cytosol]
   Genes: CLJU_RS08795 or CLJU_RS04100

51. Sulfate transport in via proton symport (SO4t2)
   H+ [extracellular space] + Sulfate [extracellular space] -> H+ [cytosol] + Sulfate [cytosol]
   Genes: CLJU_RS03010 or CLJU_RS10400

52. Spermidine transport via ABC system (SPMDabc), EC 3.6.3.31
   ATP [cytosol] + H2O [cytosol] + Spermidine [extracellular space] -> ADP [cytosol] + H+ [cytosol] + Phosphate [cytosol] + Spermidine [cytosol]
   Genes: CLJU_RS10680 and potB [CLJU_RS10675] and CLJU_RS10670 and CLJU_RS10665

53. Sulfate transport via ABC system (SULabc), EC 3.6.3.25
   ATP [cytosol] + H2O [cytosol] + Sulfate [extracellular space] -> ADP [cytosol] + H+ [cytosol] + Phosphate [cytosol] + Sulfate [cytosol]
   Genes: CLJU_c38570

54. Taurine transport via ABC system (TAURabc), EC 3.6.3.36
   ATP [cytosol] + H2O [cytosol] + Taurine [extracellular space] -> ADP [cytosol] + H+ [cytosol] + Phosphate [cytosol] + Taurine [cytosol]
   Genes: CLJU_RS13065 and CLJU_RS13070 and CLJU_RS13075

55. L tryptophan reversible transport via proton symport (TRPt2r)
   H+ [extracellular space] + L-Tryptophan [extracellular space] <-> H+ [cytosol] + L-Tryptophan [cytosol]
   Genes: CLJU_RS14305

56. Uracil transport in via proton symport (URAt2)
   H+ [extracellular space] + Uracil [extracellular space] -> H+ [cytosol] + Uracil [cytosol]
   Genes: CLJU_RS05270 or CLJU_RS11595 or CLJU_RS07510

57. L valine reversible transport via proton symport (VALt2r)
   H+ [extracellular space] + L-Valine [extracellular space] <-> H+ [cytosol] + L-Valine [cytosol]
   Genes: CLJU_RS08715

58. Xanthine transport in via proton symport (XANt2)
   H+ [extracellular space] + Xanthine [extracellular space] -> H+ [cytosol] + Xanthine [cytosol]
   Genes: CLJU_RS11730 or CLJU_RS07415

59. D-xylose transport via ABC system (XYLabc)
   ATP [cytosol] + H2O [cytosol] + D-Xylose [extracellular space] -> ADP [cytosol] + H+ [cytosol] + Phosphate [cytosol] + D-Xylose [cytosol]
   Genes: CLJU_c32270

60. D-xylose transport in via proton symport (XYLt2)
   H+ [extracellular space] + D-Xylose [extracellular space] -> H+ [cytosol] + D-Xylose [cytosol]
   Genes: CLJU_RS08975

61. Zinc transport via ABC system (ZNabc), EC 3.6.3.5
   ATP [cytosol] + H2O [cytosol] + Zinc [extracellular space] -> ADP [cytosol] + H+ [cytosol] + Phosphate [cytosol] + Zinc [cytosol]
   Genes: (CLJU_RS10895 and CLJU_RS15670 and CLJU_RS15665) or (CLJU_RS01960 and CLJU_RS15670 and CLJU_RS15665) or (CLJU_RS18795 and CLJU_RS15670 and CLJU_RS15665) or (CLJU_RS18655 and CLJU_RS15670 and CLJU_RS15665)

Genes: CLJU_RS00965, CLJU_RS00610, CLJU_RS13800, CLJU_RS09415, CLJU_RS04100, CLJU_RS08795, CLJU_RS10630, CLJU_RS10635, CLJU_RS06855, CLJU_RS06865, CLJU_RS18460, CLJU_RS10110, CLJU_RS12835, CLJU_RS12840, CLJU_RS06685, CLJU_RS01890, CLJU_RS04410, CLJU_RS05690, CLJU_RS13905, CLJU_RS00300, CLJU_RS10210, CLJU_RS13485, CLJU_RS13740, CLJU_RS08715, CLJU_RS19480, CLJU_RS19475, CLJU_RS19470, CLJU_RS08285, CLJU_RS01445, CLJU_RS04500, CLJU_RS01455, CLJU_RS07835, CLJU_RS10745, CLJU_RS16930, CLJU_RS17640, CLJU_RS20885, CLJU_RS07840, CLJU_RS10870, CLJU_RS10880, CLJU_RS10875, CLJU_RS18755, CLJU_RS18760, CLJU_RS18765, CLJU_RS08460, CLJU_RS08465, CLJU_RS02395, CLJU_RS12820, CLJU_RS04420, CLJU_RS04380, CLJU_RS19870, CLJU_RS11675, pstB, CLJU_RS10680, potB, CLJU_RS10670, CLJU_RS10665, CLJU_RS01315, CLJU_RS00620, CLJU_RS00615, CLJU_RS00625, CLJU_RS05590, CLJU_RS05595, CLJU_RS05570, CLJU_RS05575, CLJU_RS05585, CLJU_RS05580, CLJU_RS03010, CLJU_RS10400, CLJU_c38570, CLJU_RS13065, CLJU_RS13070, CLJU_RS13075, CLJU_RS14305, CLJU_RS05270, CLJU_RS11595, CLJU_RS07510, CLJU_RS11730, CLJU_RS07415, CLJU_c32270, CLJU_RS08975, CLJU_RS10895, CLJU_RS15670, CLJU_RS15665, CLJU_RS01960, CLJU_RS18795, CLJU_RS18655